Zeatin biosynthesis in Bacillus cereus E33L
Subsystem of AGORA2 Bacillus cereus E33L, a genome-scale metabolic model of Bacillus cereus E33L, version 2.01. It holds 4 reactions and 4 genes.

- ATP + Dimethylallyl diphosphate + H+ <=> Isopentenyladenosine-5-triphosphate + Diphosphate in the cytosol. 2-Isopentenyl-diphosphate:ATP delta2-isopentenyltransferase, encoded by WP_025985130.1 or BF28_RS03075.
- ADP + Dimethylallyl diphosphate + H+ <=> Isopnetenyladenosine-5-diphosphate + Diphosphate in the cytosol. 2-Isopentenyl-diphosphate:ADP delta2-isopentenyltransferase, encoded by WP_025985130.1 or BF28_RS03075.
- AMP + Dimethylallyl diphosphate + H+ <=> Isopentenyl-AMP + Diphosphate in the cytosol. 2-Isopentenyl-diphosphate:AMP delta2-isopentenyltransferase, encoded by WP_041184833.1.
- 2-[(2R,5Z)-2-Carboxy-4-methylthiazol-5(2H)-ylidene]ethyl phosphate <=> 4-Methyl-5-[2-(phosphonooxy)ethyl]-1,3-thiazole-2-carboxylate in the cytosol. Thiazole tautomerase (TenI), encoded by 288681.15.674_3.peg.